Cardiolipin Biosynthesis CL(a-13:0/i-12:0/i-24:0/18:2(9Z,11Z)) (SMP0045562, PW046468)

Organism: Homo sapiens
Category: Disease

Description
Cardiolipin (CL) is an important component of the inner mitochondrial membrane where it constitutes about 20% of the total lipid composition. It is essential for the optimal function of numerous enzymes that are involved in mitochondrial energy metabolism. (Wikipedia) Cardiolipin biosynthesis occurs mainly in the mitochondria, but there also exists an alternative synthesis route for CDP-diacylglycerol that takes place in the endoplasmic reticulum. This second route may supplement this pathway. All membrane-localized enzymes are coloured dark green in the image. First, dihydroxyacetone phosphate (or glycerone phosphate) from glycolysis is used by the cytosolic enzyme glycerol-3-phosphate dehydrogenase [NAD(+)] to synthesize sn-glycerol 3-phosphate. Second, the mitochondrial outer membrane enzyme glycerol-3-phosphate acyltransferase esterifies an acyl-group to the sn-1 position of sn-glycerol 3-phosphate to form 1-acyl-sn-glycerol 3-phosphate (lysophosphatidic acid or LPA). Third, the enzyme 1-acyl-sn-glycerol-3-phosphate acyltransferase converts LPA into phosphatidic acid (PA or 1,2-diacyl-sn-glycerol 3-phosphate) by esterifying an acyl-group to the sn-2 position of the glycerol backbone. PA is then transferred to the inner mitochondrial membrane to continue cardiolipin synthesis. Fourth, magnesium-dependent phosphatidate cytidylyltransferase catalyzes the conversion of PA into CDP-diacylglycerol. Fifth, CDP-diacylglycerol--glycerol-3-phosphate 3-phosphatidyltransferase synthesizes phosphatidylglycerophosphate (PGP). Sixth, phosphatidylglycerophosphatase and protein-tyrosine phosphatase dephosphorylates PGP to form phosphatidylglycerol (PG). Last, cardiolipin synthase catalyzes the synthesis of cardiolipin by transferring a phosphatidyl group from a second CDP-diacylglycerol to PG. It requires a divalent metal cation cofactor. Newly synthesized cardiolipins undergo remodeling, a process carried out by the enzyme tafazzin. A mutated tafazzin gene disrupts this post-synthetic remodeling and causes Barth syndrome (BTHS), an X-linked human disease (PMID: 16973164). BTHS patients seem to lack acyl specificity and consequently, many potential cardiolipin species can exist (PMID: 16226238).

Reactions
1. NADH + Dihydroxyacetone phosphate + Hydrogen Ion => NAD + Glycerol 3-phosphate; catalyst: Glycerol-3-phosphate dehydrogenase [NAD(+)], cytoplasmic (GPD1)
2. Anteisotridecanoyl-CoA + Glycerol 3-phosphate => Coenzyme A + LPA(a-13:0/0:0); catalyst: Glycerol-3-phosphate acyltransferase 1, mitochondrial (GPAM)
3. Isododecanoyl-CoA + LPA(a-13:0/0:0) => Coenzyme A + PA(a-13:0/i-12:0); catalyst: 1-acyl-sn-glycerol-3-phosphate acyltransferase epsilon (AGPAT5)
4. PA(a-13:0/i-12:0) + Cytidine triphosphate => CDP-DG(a-13:0/i-12:0) + Pyrophosphate; catalyst: Phosphatidate cytidylyltransferase 2 (CDS2); EC 2.7.7.41
5. CDP-DG(a-13:0/i-12:0) + Glycerol 3-phosphate => Cytidine monophosphate + PGP(a-13:0/i-12:0); catalyst: CDP-diacylglycerol--glycerol-3-phosphate 3-phosphatidyltransferase, mitochondrial (PGS1); EC 2.7.8.5
6. Water + PGP(a-13:0/i-12:0) => PG(a-13:0/i-12:0) + Phosphate; catalyst: Phosphatidylglycerophosphatase and protein-tyrosine phosphatase 1 (PTPMT1)
7. CDP-DG(i-24:0/18:2(9Z,11Z)) + PG(a-13:0/i-12:0) => Cytidine monophosphate + CL(a-13:0/i-12:0/i-24:0/18:2(9Z,11Z)); catalyst: Cardiolipin synthase (CRLS1)

Linked pathways
Glycolysis via Dihydroxyacetone phosphate

Proteins
Phosphatidate cytidylyltransferase 2 (CDS2, O95674); Cardiolipin synthase (CRLS1, Q9UJA2); CDP-diacylglycerol--glycerol-3-phosphate 3-phosphatidyltransferase, mitochondrial (PGS1, Q32NB8); Glycerol-3-phosphate acyltransferase 1, mitochondrial (GPAM, Q9HCL2); Glycerol-3-phosphate dehydrogenase [NAD(+)], cytoplasmic (GPD1, P21695); Phosphatidylglycerophosphatase and protein-tyrosine phosphatase 1 (PTPMT1, Q8WUK0); 1-acyl-sn-glycerol-3-phosphate acyltransferase epsilon (AGPAT5, Q9NUQ2)

Metabolites
Anteisotridecanoyl-CoA; CDP-DG(a-13:0/i-12:0); CDP-DG(i-24:0/18:2(9Z,11Z)); CL(a-13:0/i-12:0/i-24:0/18:2(9Z,11Z)); Coenzyme A; Cytidine monophosphate; Cytidine triphosphate; Dihydroxyacetone phosphate; Glycerol 3-phosphate; Hydrogen Ion; Isododecanoyl-CoA; LPA(a-13:0/0:0); NAD; NADH; PA(a-13:0/i-12:0); PG(a-13:0/i-12:0); PGP(a-13:0/i-12:0); Phosphate; Pyrophosphate; Water

References
PMID 16678169, PMID 21173190, PMID 22409430, PMID 18238778, PMID 16460752, PMID 24549054, PMID 7772607, PMID 14702039, PMID 17974005